Oxidative phosphorylation - Rhizobium sp. N1341
KEGG pathway rhn00190
Organism: Rhizobium sp. N1341 (Prokaryotes > Bacteria > Alphaproteobacteria > Rhizobium)
Genes are placed on KEGG's reference pathway by orthology. The organism may not use every step.
Class: Metabolism > Energy metabolism

Reactions
- Ubiquinone + NADH + H+ => Ubiquinol + NAD+. Ubiquinone + NADH + H+ + 4 H+ <=> Ubiquinol + NAD+ + 4 H+ (R11945, EC 7.1.1.2). Catalysed by NADH-quinone oxidoreductase subunit A: nuoA-1 (AMJ98_CH01631), nuoA-2 (AMJ98_CH03601); NADH-quinone oxidoreductase subunit B: nuoB-1 (AMJ98_CH01632), nuoB-2 (AMJ98_CH02708), nuoB-3 (AMJ98_CH03602); NADH-quinone oxidoreductase subunit C: nuoC-1 (AMJ98_CH01633).

Modules complete in this genome
- Cytochrome c oxidase, cbb3-type (M00156)
- Cytochrome bd ubiquinol oxidase (M00153)
- NADH:quinone oxidoreductase, prokaryotes (M00144)
- Succinate dehydrogenase, prokaryotes (M00149)
- Cytochrome bc1 complex respiratory unit (M00151)
- Cytochrome c oxidase, prokaryotes (M00155)
- Cytochrome o ubiquinol oxidase (M00417)
- F-type ATPase, prokaryotes and chloroplasts (M00157)
